Methionine Metabolism in an organism or community that the file does not name
Subsystem of C_difficile (behzadk/ParaGEM), a genome-scale metabolic model of an organism or community that the file does not name. It holds 13 reactions and 11 genes.
The model file names no subsystems; reactions are grouped by the subsystem or pathway that their identifiers have in BiGG, VMH, KEGG or MetaCyc, so a group may be only a fragment of its pathway.

- Acetyl-CoA + L-Homoserine ⇌ CoA + O Acetyl L homoserine in the cytosol. Homoserine O trans acetylase (EC 2.3.1.31), encoded by CAJ68696_1.
- Hydrogen sulfide + O Acetyl L homoserine → Acetate + H+ + L-Homocysteine in the cytosol. O acetylhomoserine  thiol  lyase (EC 2.5.1.49), encoded by CAJ68695_1.
- L-Homocysteine + L-Serine → L-Cystathionine + H2O in the cytosol. Cystathionine beta synthase (EC 4.2.1.22), encoded by CAJ68531_1.
- L-Cystathionine + H2O → L-Homocysteine + Ammonium + Pyruvate in the cytosol. Cystathionine b-lyase (EC 4.4.1.8), encoded by CAJ69620_1 or CAJ69922_1.
- 5-Methyltetrahydrofolate + L-Homocysteine → H+ + L-Methionine + 5,6,7,8-Tetrahydrofolate in the cytosol. Methionine synthase (EC 2.1.1.13), encoded by CAJ68600_1 or CAJ70503_1.
- ATP + H2O + L-Methionine → S-Adenosyl-L-methionine + Phosphate + Diphosphate in the cytosol. Methionine adenosyltransferase (EC 2.5.1.6), encoded by CAJ66950_1.
- S-Adenosyl-L-methionine + Cytosine ⇌ S-Adenosyl-L-homocysteine + H+ + 5-Methylcytosine in the cytosol. Cytosine 5 methyltransferase (EC 2.1.1.37), no gene assigned.
- S-Adenosyl-L-homocysteine + H2O → Adenine + S-Ribosyl-L-homocysteine in the cytosol. S-adenosylhomocysteine nucleosidase (EC 3.2.2.9), encoded by CAJ69497_1.
- S-Ribosyl-L-homocysteine → 4,5-dihydroxy-2,3-pentanedione + L-Homocysteine in the cytosol. S-ribosylhomocysteine cleavage enzyme (EC 4.4.1.21), encoded by CAJ70505_1.
- 4,5-dihydroxy-2,3-pentanedione → H2O + 4-hydroxy-5-methyl-3(2H)-furanone in the cytosol. 4,5-dihydroxy-2,3-pentanedione cyclization (spontaneous), spontaneous (no gene).
- H2O + L-Methionine → 2-Oxobutanoate + Ammonium + Methanethiol in the cytosol. Methionine g lyase (EC 4.4.1.11), encoded by CAJ70484_1.
- L-Cystathionine + H2O → 2-Oxobutanoate + L-Cysteine + Ammonium in the cytosol. Cystathionine g lyase (EC 4.4.1.1), no gene assigned.
- L-Homoserine + Succinyl-CoA → CoA + O-Succinyl-L-homoserine in the cytosol. Homoserine O-succinyltransferase (EC 2.3.1.46), encoded by CAJ68696_1.

Genes: CAJ69497_1, CAJ68695_1, CAJ69620_1, CAJ69922_1, CAJ68531_1, CAJ68696_1, CAJ66950_1, CAJ70484_1, CAJ68600_1, CAJ70503_1, CAJ70505_1